One subsystem of filtered-Reactions.tbl (DriesClose/Validation-PaRMMoSaHN), a genome-scale metabolic model of an organism or community that the file does not name: 18 reactions and 9 genes.

- Pyruvate + H+ + TPP -> CO2 + 2-Hydroxyethyl-ThPP in the cytosol. pyruvate:thiamin diphosphate acetaldehydetransferase (decarboxylating) (EC 2.2.1.6, 4.1.3.18), encoded by BPNJPA_04755 or BPNJPA_09125.
- NAD + Ethanol <-> H+ + NADH + Acetaldehyde in the cytosol. Ethanol:NAD+ oxidoreductase (EC 1.1.1.1), encoded by BPNJPA_00800 or BPNJPA_09015.
- NAD + Glycerol <-> H+ + NADH + D-Glyceraldehyde in the cytosol. Glycerol:NAD+ oxidoreductase (EC 1.1.1.1), encoded by BPNJPA_00800 or BPNJPA_09015 or BPNJPA_10250.
- NAD + Retinol <-> H+ + NADH + Retinal in the cytosol. Retinol:NAD+ oxidoreductase (EC 1.1.1.1), encoded by BPNJPA_00800 or BPNJPA_09015.
- H+ + NADH + Propanal <-> NAD + Optal in the cytosol. Propane-1,3-diol:NAD+ 1-oxidoreductase (EC 1.1.1.1), encoded by BPNJPA_00800 or BPNJPA_01710 or BPNJPA_01715 or BPNJPA_07535 or BPNJPA_09015 or BPNJPA_14555.
- NAD + 2-phenylethanol <-> H+ + NADH + alpha-Tolualdehyde in the cytosol. Phenylethylalcohol:NAD+ oxidoreductase (EC 1.1.1.1), encoded by BPNJPA_00800 or BPNJPA_09015.
- NAD + Tyrosol <-> H+ + NADH + 4-Hydroxyphenylacetaldehyde in the cytosol. 4-Hydroxyphenylethanol:NAD+ oxidoreductase (EC 1.1.1.1), encoded by BPNJPA_00800 or BPNJPA_09015.
- NAD + 5beta-Cholestane-3alpha,7alpha,26-triol <-> H+ + NADH + 3alpha,7alpha-Dihydroxy-5beta-cholestan-26-al in the cytosol. rxn03282 (EC 1.1.1.1), encoded by BPNJPA_00800 or BPNJPA_09015.
- NAD + 3,4-Dihydroxyphenylethyleneglycol <-> H+ + NADH + 3,4-Dihydroxymandelaldehyde in the cytosol. 3,4-Dihydroxyphenylethyleneglycol:NAD+ oxidoreductase (EC 1.1.1.1), encoded by BPNJPA_00800 or BPNJPA_09015.
- NAD + Isoamyl alcohol <-> H+ + NADH + 3-Methylbutanal in the cytosol. 3-Methylbutanol:NAD(P) oxidoreductase (EC 1.1.1.1), encoded by BPNJPA_00800 or BPNJPA_09015.
- NAD + 1-Naphthalenemethanol <-> H+ + NADH + 1-Naphthaldehyde in the cytosol. 1-hydroxymethylnaphthalene:NAD+ oxidoreductase (EC 1.1.1.1), encoded by BPNJPA_00800 or BPNJPA_09015.
- NAD + (2-Naphthyl)methanol <-> H+ + NADH + 2-Naphthaldehyde in the cytosol. (2-naphthyl)methanol:NAD+ oxidoreductase (EC 1.1.1.1), encoded by BPNJPA_00800 or BPNJPA_09015.
- H+ + NADH + Chloral hydrate -> H2O + NAD + Trichloroethanol in the cytosol. Trichloroethanol:NAD+ oxidoreductase (EC 1.1.1.1), encoded by BPNJPA_00800 or BPNJPA_09015.
- H+ + NADH + Aldophosphamide <-> NAD + Alcophosphamide in the cytosol. alcophosphamide:NAD+ oxidoreductase (EC 1.1.1.1), encoded by BPNJPA_00800 or BPNJPA_09015.
- NAD + 2-Phenyl-1,3-propanediol monocarbamate <-> H+ + NADH + 3-Carbamoyl-2-phenylpropionaldehyde in the cytosol. 2-phenyl-1,3-propanediol monocarbamate:NAD+ oxidoreductase (EC 1.1.1.1), encoded by BPNJPA_00800 or BPNJPA_09015.
- NAD + 4-Hydroxy-5-phenyltetrahydro-1,3-oxazin-2-one <-> H+ + NADH + 5-Phenyl-1,3-oxazinane-2,4-dione in the cytosol. 4-hydroxy-5-phenyltetrahydro-1,3-oxazin-2-one:NAD+ oxidoreductase (EC 1.1.1.1), encoded by BPNJPA_00800 or BPNJPA_09015.
- NAD + trans-3-Chloro-2-propene-1-ol <-> H+ + NADH + 3-Chloroallyl aldehyde in the cytosol. trans-3-Chloro-2-propene-1-ol:NAD+ oxidoreductase (EC 1.1.1.1), encoded by BPNJPA_00800 or BPNJPA_09015.
- NAD + cis-3-Chloro-2-propene-1-ol <-> H+ + NADH + cis-3-Chloroallyl aldehyde in the cytosol. cis-3-Chloro-2-propene-1-ol:NAD+ oxidoreductase (EC 1.1.1.1), encoded by BPNJPA_00800 or BPNJPA_09015.

Genes: BPNJPA_04755, BPNJPA_09125, BPNJPA_00800, BPNJPA_09015, BPNJPA_10250, BPNJPA_01710, BPNJPA_01715, BPNJPA_07535, BPNJPA_14555

Subsystem: pyruvate fermentation to ethanol II